Thiamine metabolism in Enterococcus faecalis 19116
Subsystem of AGORA2 Enterococcus faecalis 19116, a genome-scale metabolic model of Enterococcus faecalis 19116, version 2.01. It holds 9 reactions and 10 genes.

reaction | equation | compartment | EC | gene rule | PMID
tRNA uracil 4-sulfurtransferase | Adenylyl-[ThiS protein] + S-sulfanylcysteine-[IscS protein] + Nicotinamide adenine dinucleotide phosphate - reduced <-> AMP + HS-[IscS protein] + Nicotinamide adenine dinucleotide phosphate + Thiocarboxy-[ThiS protein] | cytosol | - | 1151195.3.2485_15.peg | -
thiazole phosphate synthesis | ATP + L-cysteine + 1-deoxy-D-xylulose 5-phosphate + L-tyrosine -> 4-Hydroxy-benzyl alcohol + 4-Methyl-5-(2-phosphoethyl)-thiazole + L-alanine + AMP + Carbon dioxide + Water + proton + Diphosphate | cytosol | - | unknown genes and (Q9K_RS05220 or Q9K_RS06975) and unknown genes | -
thiamine-phosphate diphosphorylase | 2-Methyl-4-amino-5-hydroxymethylpyrimidine diphosphate + 4-Methyl-5-(2-phosphoethyl)-thiazole + proton -> Diphosphate + Thiamin monophosphate | cytosol | 2.5.1.3 | Q9K_RS07935 | -
Thiamine-phosphate diphosphorylase | 2-Methyl-4-amino-5-hydroxymethylpyrimidine diphosphate + 4-Methyl-5-[2-(phosphonooxy)ethyl]-1,3-thiazole-2-carboxylate + 2 proton <-> Carbon dioxide + Diphosphate + Thiamin monophosphate | cytosol | - | 1151195.3.887_5.peg | -
Thiamin Pyrophosphokinase (Ec 2.7.6.2) | ATP + Thiamin -> AMP + proton + Thiamine diphosphate | cytosol | 2.7.6.2 | Q9K_RS12640 | -
thiaminase | Water + Thiamin -> 4-Amino-5-hydroxymethyl-2-methylpyrimidine + 4-Methyl-5-(2-hydroxyethyl)-thiazole + proton | cytosol | 3.5.99.2 | Q9K_RS07890 | -
hydroxymethylpyrimidine kinase (ATP) | 4-Amino-5-hydroxymethyl-2-methylpyrimidine + ATP -> 4-Amino-2-methyl-5-phosphomethylpyrimidine + ADP + proton | cytosol | 2.7.1.49 | Q9K_RS07930 | -
phosphomethylpyrimidine kinase | 4-Amino-2-methyl-5-phosphomethylpyrimidine + ATP -> 2-Methyl-4-amino-5-hydroxymethylpyrimidine diphosphate + ADP | cytosol | 2.7.4.7 | 1151195.3.886_18.peg | -
hydroxyethylthiazole kinase | 4-Methyl-5-(2-hydroxyethyl)-thiazole + ATP -> 4-Methyl-5-(2-phosphoethyl)-thiazole + ADP + proton | cytosol | 2.7.1.50 | Q9K_RS07940 | -